AGORA2 Staphylococcus aureus subsp aureus VRS5: Reactions with no subsystem
Organism: Staphylococcus aureus subsp aureus VRS5
13 reactions and 19 genes.

- ADP [cytosol] + 4 proton [extracellular space] + hydrogenphosphate [cytosol] -> ATP [cytosol] + Water [cytosol] + 3 proton [cytosol]. ATP synthase (four protons for one ATP) (EC 3.6.3.14), encoded by MQI_RS15430 and MQI_RS15435 and unknown gene and MQI_RS15440 and unknown genes and MQI_RS15450 and unknown gene and MQI_RS15445.
- 2 proton [cytosol] + 0.5 O2 [cytosol] + Ubiquinol-8 [cytosol] -> Water [cytosol] + 2 proton [extracellular space] + Ubiquinone-8 [cytosol]. cytochrome oxidase bd (ubiquinol-8: 2 protons) (EC 1.10.3.14), encoded by 1116218.3.950.peg or 1116218.3.951.peg.
- Hydrogen [cytosol] + 2 proton [cytosol] + Ubiquinone-8 [cytosol] -> 2 proton [extracellular space] + Ubiquinol-8 [cytosol]. hydrogenase (ubiquinone-8: 2 protons) (EC 1.12.99.6), encoded by unknown genes and MQI_RS10290 and unknown genes.
- proton + Nicotinamide adenine dinucleotide - reduced + Ubiquinone-8 -> Nicotinamide adenine dinucleotide + Ubiquinol-8 in the cytosol. NADH dehydrogenase (ubiquinone-8 ) (EC 1.6.5.3), encoded by (MQI_RS09590 or MQI_RS09575) or MQI_RS07455.
- 2 proton [cytosol] + Nitrate [cytosol] + Ubiquinol-8 [cytosol] -> Water [cytosol] + 2 proton [extracellular space] + Nitrite [cytosol] + Ubiquinone-8 [cytosol]. Nitrate reductase (Ubiquinol-8) (EC 1.7.99.4), encoded by 1116218.3.2240_3.peg or 1116218.3.2241_4.peg or 1116218.3.2242_2.peg or 1116218.3.2243_1.peg.
- 4 proton [cytosol] + Menaquinol 8 [cytosol] + 0.5 O2 [cytosol] -> Water [cytosol] + 4 proton [extracellular space] + Menaquinone 8 [cytosol]. Cytochrome oxidase, proton pump (Menaquinol) (EC 1.10.3.12), encoded by 1116218.3.922_10.peg or 1116218.3.923_9.peg or 1116218.3.924_11.peg or 1116218.3.925_12.peg.
- proton + Menaquinone 8 + Nicotinamide adenine dinucleotide - reduced -> Menaquinol 8 + Nicotinamide adenine dinucleotide in the cytosol. NADH dehydrogenase (menaquinone-8 & 0 protons) (EC 1.6.5.3), encoded by (MQI_RS09590 or MQI_RS09575) or MQI_RS07455.
- 2 proton [cytosol] + Menaquinol 8 [cytosol] + 0.5 O2 [cytosol] -> Water [cytosol] + 2 proton [extracellular space] + Menaquinone 8 [cytosol]. cytochrome oxidase bd (menaquinol-8: 2 protons) (EC 1.10.3.12), encoded by 1116218.3.950.peg or 1116218.3.951.peg.
- 0.0079397 10-Formyltetrahydrofolate + 0.0079397 2-Demethylmenaquinone 8 + 0.0079397 5-Methyltetrahydrofolate + 0.0079397 acyl carrier protein + 0.0018061 Peptidoglycan polymer (n subunits) + 0.0079397 Adenosylcobalamin + 0.0018061 Anteisoheptadecanoyllipoteichoic acid (n=24), linked, unsubstituted + 0.0018061 Anteisoheptadecanoyllipoteichoic acid (n=24), linked, N-acetyl-D-glucosamine + 0.0018061 Anteisoheptadecanoyllipoteichoic acid (n=24), linked, D-alanine substituted + 0.0018061 Anteisoheptadecanoyllipoteichoic acid (n=24), linked, glucose substituted + 0.26756 L-alanine + 0.0079397 S-Adenosyl-L-methionine + 0.1934 L-arginine + 0.14833 L-asparagine + 0.14833 L-aspartate + 41.2914 ATP + 0.0079397 calcium(2+) + 0.0079397 Chloride + 0.0085871 cardiolipin (tetraoctadecanoyl, n-C18:0) + 0.0085871 cardiolipin (14-methyl-hexadecanoyl, anteiso-C17) + 0.0085871 cardiolipin (15-methyl-hexadecanoyl, iso-C17) + 0.0079397 Coenzyme A + 0.0079397 Co2+ + 0.026124 CTP + 0.0079397 Cu2+ + 0.056954 L-cysteine + 0.018062 dATP + 0.008816 dCTP + 0.008816 dGTP + DNA replication + 0.018062 dTTP + 0.0079397 Flavin adenine dinucleotide oxidized + 0.0079397 Fe2+ + 0.0079397 Fe3+ + 0.261 L-glutamine + 0.261 L-glutamate + 0.40933 Glycine + 0.0018061 glycerol teichoic acid (n=45), linked, unsubstituted + 0.0018061 glycerol teichoic acid (n=45), linked, D-ala substituted + 0.0018061 glycerol teichoic acid (n=45), linked, glucose substituted + 0.0079397 Reduced glutathione + 0.042403 GTP + 41.257 proton + 0.081948 L-histidine + 0.0018061 Isoheptadecanoyllipoteichoic acid (n=24), linked, unsubstituted + 0.0018061 Isoheptadecanoyllipoteichoic acid (n=24), linked, N-acetyl-D-glucosamine + 0.0018061 Isoheptadecanoyllipoteichoic acid (n=24), linked, D-alanine substituted + 0.0018061 Isoheptadecanoyllipoteichoic acid (n=24), linked, glucose substituted + 0.27043 L-isoleucine + 0.0079397 potassium + 0.34746 L-leucine + 0.3237 L-lysine + 0.1135 L-methionine + 0.0079397 magnesium + 0.0079397 Mn2+ + 0.0079397 Menaquinone 8 + 0.0079397 Nicotinamide adenine dinucleotide + 0.0079397 Nicotinamide adenine dinucleotide phosphate + 0.0085871 phosphatidylethanolamine (dioctadecanoyl, n-C18:0) + 0.0085871 Phosphatidylethanolamine (14-methyl-hexadecanoyl, anteiso-C17) + 0.0085871 Phosphatidylethanolamine (15-methyl-hexadecanoyl, iso-C17) + 0.0085871 Phosphatidylglycerol (dioctadecanoyl, n-C18:0) + 0.0085871 Phosphatidylglycerol (14-methyl-hexadecanoyl, anteiso-C17) + 0.0085871 Phosphatidylglycerol (15-methyl-hexadecanoyl, iso-C17) + 0.17619 L-phenylalanine + 0.0079397 Protoheme + 0.16103 L-proline + Protein biosynthesis + 0.0079397 Putrescine + 0.0079397 Pyridoxal 5-phosphate + 0.0079397 Ubiquinone-8 + 0.0079397 Riboflavin + RNA transcription + 0.21675 L-serine + 0.0079397 Siroheme + 0.0079397 sulfate + 0.0079397 Spermidine + 0.0018061 Stearoyllipoteichoic acid (n=24), linked, unsubstituted + 0.0018061 Stearoyllipoteichoic acid (n=24), linked, N-acetyl-D-glucosamine + 0.0018061 Stearoyllipoteichoic acid (n=24), linked, D-alanine substituted + 0.0018061 Stearoyllipoteichoic acid (n=24), linked, glucose substituted + 0.0018061 minor teichoic acid (acetylgalactosamine glucose phosphate, n=30) + 0.001806 teichuronic acid (GlcA + GalNac, 45 repeating unit) + 0.0079397 5,6,7,8-Tetrahydrofolate + 0.0079397 Thiamine diphosphate + 0.18684 L-threonine + 0.054496 L-tryptophan + 0.11104 L-tyrosine + 0.0018061 Undecaprenyl diphosphate + 0.001806 UDP-D-glucuronate + 0.028225 UTP + 0.30772 L-valine + 0.0079397 Zinc -> 0.0072242 Peptidoglycan polymer (n-1 subunits) + 41.257 ADP + 0.0079397 apoprotein + Produced biomass + 0.0079397 Cobinamide + 0.0079397 5,6-Dimethylbenzimidazole + 45.354 Water + 41.2491 hydrogenphosphate + 0.1849 Diphosphate in the cytosol. bio1, no gene assigned.
- 2 proton [cytosol] + Menaquinol 8 [cytosol] + Nitrate [cytosol] -> Water [cytosol] + 2 proton [extracellular space] + Menaquinone 8 [cytosol] + Nitrite [cytosol]. Nitrate reductase (Menaquinol-8) (EC 1.7.99.4), encoded by 1116218.3.2240_3.peg or 1116218.3.2241_4.peg or 1116218.3.2242_2.peg or 1116218.3.2243_1.peg.
- proton + Menaquinol 8 + Trimethylamine N-oxide -> Water + Menaquinone 8 + trimethylamine in the cytosol. Trimethylamine N-oxide reductase (menaquinol 8) (EC 1.6.6.9), no gene assigned.
- 2-Demethylmenaquinone 8 + proton + Nicotinamide adenine dinucleotide - reduced -> 2-Demethylmenaquinol 8 + Nicotinamide adenine dinucleotide in the cytosol. NADH dehydrogenase (demethylmenaquinone-8 & 0 protons) (EC 1.6.5.3), encoded by (MQI_RS09575 or MQI_RS09590) or MQI_RS07455.
- 2-Demethylmenaquinol 8 + proton + Trimethylamine N-oxide -> 2-Demethylmenaquinone 8 + Water + trimethylamine in the cytosol. Trimethylamine N-oxide reductase (demethylmenaquinol 8) (EC 1.6.6.9), no gene assigned.

Genes: MQI_RS15430, MQI_RS15435, MQI_RS15440, MQI_RS15450, MQI_RS15445, 1116218.3.922_10.peg, 1116218.3.923_9.peg, 1116218.3.924_11.peg, 1116218.3.925_12.peg, 1116218.3.950.peg, 1116218.3.951.peg, MQI_RS10290, MQI_RS09590, MQI_RS09575, MQI_RS07455, 1116218.3.2240_3.peg, 1116218.3.2241_4.peg, 1116218.3.2242_2.peg, 1116218.3.2243_1.peg